One subsystem of 431947.7 (emmamglass/PATHGENN), a genome-scale metabolic model of Porphyromonas gingivalis ATCC 33277: 4 reactions and 2 genes.
The model file names no subsystems; reactions are grouped by the subsystem or pathway that their identifiers have in BiGG, VMH, KEGG or MetaCyc, so a group may be only a fragment of its pathway.
Identifiers like agu:AS4_16410 are KEGG genes, often of other species, which seem to stand in for this genome's matching genes.

- Toluol + NADPH + O2 + H+ → o-Cresol + H2O + NADP in the cytosol. Toluene,NADPH:oxogen oxidoreductase (2-hydroxylating) (EC 1.14.13.7), encoded by agu:AS4_16410.
- NADPH + O2 + H+ + o-Cresol → 3-Methylcatechol + H2O + NADP in the cytosol. o-Cresol,NADPH:oxogen oxidoreductase (2-hydroxylating) (EC 1.14.13.7), encoded by agu:AS4_16410.
- 2-Chloro-5-methyl-cis-dienelactone + H2O ⇌ 2-Chloro-5-methylmaleylacetate + H+ in the cytosol. Dienelactone Hydrolase (EC 3.1.1.45), encoded by thc:TCCBUS3UF1_17280.
- 3-Chloro-2-methylmaleylacetate + H+ → 3-Chloro-2-methyldienelactone + H2O in the cytosol. Dienelactone Hydrolase (EC 3.1.1.45), encoded by thc:TCCBUS3UF1_17280.

Subsystem: Toluene degradation